Cardiolipin Biosynthesis CL(20:3(11Z,14Z,17Z)/18:2(9Z,12Z)/14:0/18:4(6Z,9Z,12Z,15Z)) (SMP0242670)

Organism: Homo sapiens
Category: Metabolite Pathway / Metabolic

Description
Cardiolipin (CL) is an important component of the inner mitochondrial membrane where it constitutes about 20% of the total lipid composition. It is essential for the optimal function of numerous enzymes that are involved in mitochondrial energy metabolism (Wikipedia). Cardiolipin biosynthesis occurs mainly in the mitochondria, but there also exists an alternative synthesis route for CDP-diacylglycerol that takes place in the endoplasmic reticulum. This second route may supplement this pathway. All membrane-localized enzymes are coloured dark green in the image. First, dihydroxyacetone phosphate (or glycerone phosphate) from glycolysis is used by the cytosolic enzyme glycerol-3-phosphate dehydrogenase [NAD(+)] to synthesize sn-glycerol 3-phosphate. Second, the mitochondrial outer membrane enzyme glycerol-3-phosphate acyltransferase esterifies an acyl-group to the sn-1 position of sn-glycerol 3-phosphate to form 1-acyl-sn-glycerol 3-phosphate (lysophosphatidic acid or LPA). Third, the enzyme 1-acyl-sn-glycerol-3-phosphate acyltransferase converts LPA into phosphatidic acid (PA or 1,2-diacyl-sn-glycerol 3-phosphate) by esterifying an acyl-group to the sn-2 position of the glycerol backbone. PA is then transferred to the inner mitochondrial membrane to continue cardiolipin synthesis. Fourth, magnesium-dependent phosphatidate cytidylyltransferase catalyzes the conversion of PA into CDP-diacylglycerol. Fifth, CDP-diacylglycerol--glycerol-3-phosphate 3-phosphatidyltransferase synthesizes phosphatidylglycerophosphate (PGP). Sixth, phosphatidylglycerophosphatase and protein-tyrosine phosphatase dephosphorylates PGP to form phosphatidylglycerol (PG). Last, cardiolipin synthase catalyzes the synthesis of cardiolipin by transferring a phosphatidyl group from a second CDP-diacylglycerol to PG. It requires a divalent metal cation cofactor.

Reactions among these elements
1. Dihydroxyacetone phosphate + NADH => Glycerol 3-phosphate + NAD; catalysed by Glycerol-3-phosphate dehydrogenase [NAD(+)], cytoplasmic (GPD1)

Proteins
Glycerol-3-phosphate dehydrogenase [NAD(+)], cytoplasmic (GPD1, P21695); 1-Acyl-sn-glycerol-3-phosphate acyltransferase epsilon (AGPAT5, Q9NUQ2); Phosphatidate cytidylyltransferase 2 (CDS2, O95674); CDP-diacylglycerol--glycerol-3-phosphate 3-phosphatidyltransferase, mitochondrial (PGS1, Q32NB8); Phosphatidylglycerophosphatase and protein-tyrosine phosphatase 1 (PTPMT1, Q8WUK0); Cardiolipin synthase (CRLS1, Q9UJA2); Glycerol-3-phosphate acyltransferase

Genes in the diagram
GPAM

Metabolites
Coenzyme A; Cytidine monophosphate; Cytidine triphosphate; Dihydroxyacetone phosphate; Eicosatrienoyl-CoA; Glycerol 3-phosphate; Hydrogen Ion; Linoleoyl-CoA; NAD; NADH; PG(16:0/16:0); Phosphate; Pyrophosphate; Water

References
PMID 16678169, PMID 21173190, PMID 22409430, PMID 18238778, PMID 16460752, PMID 24549054, PMID 7772607, PMID 14702039, PMID 17974005